Unassigned in Escherichia coli KTE146
Subsystem of AGORA2 Escherichia coli KTE146, a genome-scale metabolic model of Escherichia coli KTE146, version 2.01. It holds 5 reactions and 7 genes.

reaction | equation | compartment | EC | gene rule | PMID
r0318i: Propanoate:CoA ligase (AMP-forming) irreversible | ATP + proton + Propionate → Propinol adenylate + Diphosphate | cytosol | - | A311_RS23390 or WP_001601117.1 | -
r0220: Propinol Adenylate:Coa Ligase (AMP-Forming) Ec:6.2.1.17 Ec:6.2.1.1 | Propinol adenylate + Coenzyme A ⇌ AMP + proton + Propanoyl-CoA | cytosol | 6.2.1.17 | A311_RS23390 or WP_001601117.1 | -
r0339: ATP:(R)-Glycerate 3-Phosphotransferase Ec:2.7.1.31 | ATP + D-glycerate → 3-Phospho-D-glycerate + ADP + proton | cytosol | 2.7.1.31 | A311_RS18775 or (WP_001302086.1 or A311_RS13055 or A311_RS09030) | -
r0422: Isocitrate:NADP+ Oxidoreductase (Decarboxylating) Ec:1.1.1.42 | Isocitrate + Nicotinamide adenine dinucleotide phosphate ⇌ oxalatosuccinate(3-) + proton + Nicotinamide adenine dinucleotide phosphate - reduced | cytosol | 1.1.1.42 | A311_RS15370 | -
r0082: Oxalosuccinate:NADP+ Oxidoreductase (Decarboxylating) Ec:1.1.1.42 | oxalatosuccinate(3-) + proton → 2-Oxoglutarate + Carbon dioxide | cytosol | 1.1.1.42 | A311_RS15370 | -